NausubeliERTm6 (maureencarey/paradigm): Valine, leucine and isoleucine degradation
Organism: an organism or community that the file does not name
4 reactions and 3 genes.
The model file names no subsystems; reactions are grouped by the subsystem or pathway that their identifiers have in BiGG, VMH, KEGG or MetaCyc, so a group may be only a fragment of its pathway.

- 3-Methylbut-2-enoyl-CoA + ATP + Bicarbonate => 3-Methylglutaconyl-CoA + ADP + H+ + Phosphate in the cytosol. Methylcrotonoyl-CoA carboxylase (EC 6.4.1.4), encoded by NESG_01771-t26_1-p1. KEGG R04138; MetaNetX MNXR101411.
- 4-Methyl-2-oxopentanoate + CoA + NAD+ => CO2 + Isovaleryl-CoA + NADH in the cytosol. 2-oxoisovalerate dehydrogenase (acylating; 4-methyl-2-oxopentaoate) (EC 1.2.1.25), encoded by (NESG_00228-t26_1-p1 and NESG_01688-t26_1-p1) or NESG_01688-t26_1-p1. Rhea 25177, 25178; KEGG R01651; MetaNetX MNXR102172.
- 3-Methyl-2-oxobutanoate + CoA + NAD+ => CO2 + Isobutyryl-CoA + NADH in the cytosol. 2-oxoisovalerate dehydrogenase (acylating; 3-methyl-2-oxobutanoate) (EC 1.2.1.25), encoded by (NESG_00228-t26_1-p1 and NESG_01688-t26_1-p1) or NESG_01688-t26_1-p1. Rhea 14000, 13999; KEGG R01210; MetaNetX MNXR102173.
- (S)-3-Methyl-2-oxopentanoate + CoA + NAD+ => 2-Methylbutanoyl-CoA + CO2 + NADH in the cytosol. 2-oxoisovalerate dehydrogenase (acylating; 3-methyl-2-oxopentanoate) (EC 1.2.1.25), encoded by (NESG_00228-t26_1-p1 and NESG_01688-t26_1-p1) or NESG_01688-t26_1-p1. Rhea 30910, 30907; MetaNetX MNXR102174.